The Consensus Genome-Scale Metabolic Model of Yeast (uditakankananonononono/weird-11-ai-evolved-biofactories): Transport [c, gm]
Organism: Saccharomyces cerevisiae S288C
6 reactions.

1. H2O transport, cytoplasm-Golgi membrane
   H2O [cytoplasm] ⇌ H2O [Golgi membrane]
   MetaNetX MNXR98641

2. phosphate transport, cytoplasm-Golgi membrane
   phosphate [cytoplasm] ⇌ phosphate [Golgi membrane]
   MetaNetX MNXR102871

3. H+ transport, cytoplasm-Golgi membrane
   H+ [cytoplasm] ⇌ H+ [Golgi membrane]
   MetaNetX MNXR100765

4. carbon dioxide transport, cytoplasm-Golgi membrane
   CO2 [cytoplasm] ⇌ CO2 [Golgi membrane]
   MetaNetX MNXR96810

5. ATP transport, cytoplasm-Golgi membrane
   ATP [cytoplasm] ⇌ ATP [Golgi membrane]
   MetaNetX MNXR96140

6. ADP transport, cytoplasm-Golgi membrane
   ADP [cytoplasm] ⇌ ADP [Golgi membrane]
   MetaNetX MNXR95484